BbovisT2Bo (maureencarey/paradigm), a genome-scale metabolic model of an organism or community that the file does not name: subsystems with one or two reactions
The model file names no subsystems; reactions are grouped by the subsystem or pathway that their identifiers have in BiGG, VMH, KEGG or MetaCyc, so a group may be only a fragment of its pathway.

Biomass and maintenance functions
- ATP + H2O => ADP + H+ + Phosphate in the cytoplasm. Nucleoside-triphosphatase (ATP) (EC 3.6.3.29, 3.6.3.7, 3.6.3.27, 3.6.3.50, 3.6.3.23, 3.6.3.12, 3.6.3.15, 3.6.4.4, 3.6.3.2, 3.6.3.18, 3.6.3.21, 3.6.3.36, 3.6.3.6, 3.6.4.12, 3.6.3.42, 3.6.3.17, 3.6.4.9, 3.6.4.3, 3.6.3.54, 3.6.3.35, 3.6.3.24, 3.6.4.8, 3.6.3.26, 3.6.4.10, 3.6.3.49, 3.6.1.15, 3.6.3.20, 3.6.3.25, 3.6.3.32, 3.6.3.43, 3.6.3.5, 3.6.3.30, 3.6.1.5, 3.6.3.22, 3.6.3.11, 3.6.3.46, 3.6.1.3, 3.6.3.41, 3.6.3.47, 3.6.1.8, 3.6.3.16, 3.6.3.53, 3.6.3.1, 3.6.4.5, 3.6.3.37, 3.6.3.34, 3.6.3.48, 3.6.3.44, 3.6.4.2, 3.6.3.4, 3.6.4.1, 3.6.3.28, 3.6.3.3, 3.6.3.51, 3.6.3.19, 3.6.4.13, 3.6.3.33, 3.6.3.39, 3.6.4.11, 3.6.3.14, 3.6.4.7, 3.6.3.9, 3.6.3.40, 3.6.4.6, 3.6.3.52, 3.6.3.10, 3.6.3.31, 3.6.3.8, 3.6.3.38), encoded by BBOV_III001450-t26_1-p1 or BBOV_III007800-t26_1-p1 or BBOV_III010010-t26_1-p1 or BBOV_IV003490-t26_1-p1 or BBOV_IV008360-t26_1-p1.
- ATP + H2O => ADP + H+ + Phosphate in the cytoplasm. ATP maintenance requirement (EC 3.6.3.29, 3.6.3.7, 3.6.3.27, 3.6.3.50, 3.6.3.23, 3.6.3.12, 3.6.3.15, 3.6.4.4, 3.6.3.2, 3.6.3.18, 3.6.3.21, 3.6.3.36, 3.6.3.6, 3.6.4.12, 3.6.3.42, 3.6.3.17, 3.6.4.9, 3.6.4.3, 3.6.3.54, 3.6.3.35, 3.6.3.24, 3.6.4.8, 3.6.3.26, 3.6.4.10, 3.6.3.49, 3.6.1.15, 3.6.3.20, 3.6.3.25, 3.6.3.32, 3.6.3.43, 3.6.3.5, 3.6.3.30, 3.6.1.5, 3.6.3.22, 3.6.3.11, 3.6.3.46, 3.6.1.3, 3.6.3.41, 3.6.3.47, 3.6.1.8, 3.6.3.16, 3.6.3.53, 3.6.3.1, 3.6.4.5, 3.6.3.37, 3.6.3.34, 3.6.3.48, 3.6.3.44, 3.6.4.2, 3.6.3.4, 3.6.4.1, 3.6.3.28, 3.6.3.3, 3.6.3.51, 3.6.3.19, 3.6.4.13, 3.6.3.33, 3.6.3.39, 3.6.4.11, 3.6.3.14, 3.6.4.7, 3.6.3.9, 3.6.3.40, 3.6.4.6, 3.6.3.52, 3.6.3.10, 3.6.3.31, 3.6.3.8, 3.6.3.38), no gene assigned.

Aminosugars metabolism
- N-Acetyl-D-glucosamine 6-phosphate => N-Acetyl-D-glucosamine 1-phosphate in the cytoplasm. Phosphoacetylglucosamine mutase (EC 5.4.2.3), encoded by BBOV_III000660-t26_1-p1.

Teichoic acid biosynthesis
- CTP + Glycerol 3-phosphate + H+ => CDPglycerol + Diphosphate in the cytoplasm. Glycerol-3-phosphate cytidylyltransferase (EC 2.7.7.39), encoded by BBOV_I004300-t26_1-p1.

Ubiquinone Biosynthesis
- 2-Octaprenyl-6-methoxy-1,4-benzoquinone + S-Adenosyl-L-methionine => 2-Octaprenyl-3-methyl-6-methoxy-1,4-benzoquinone + S-Adenosyl-L-homocysteine + H+ in the cytoplasm. URFGTT (EC 2.1.1.201, 2.1.1.163), encoded by BBOV_III009020-t26_1-p1.

Gluconeogenesis
- H+ + Lipoamide + Pyruvate => S-Acetyldihydrolipoamide + CO2 in the cytoplasm. Pyruvate dehydrogenase (lipoamide) (EC 1.2.4.1), encoded by (BBOV_III008200-t26_1-p1 and BBOV_IV008190-t26_1-p1) or BBOV_III008200-t26_1-p1.
- S-Acetyldihydrolipoamide + CoA => Acetyl-CoA + Dihydrolipoamide in the cytoplasm. Pyruvate dehydrogenase (dihydrolipoamide) reversible (EC 2.3.1.168, 2.3.1.12), encoded by BBOV_II001300-t26_1-p1.

Vitamins and Cofactor Biosynthesis
- D-4'-Phosphopantothenate + CTP + L-Cysteine => N-((R)-4-Phosphopantothenoyl)-L-cysteine + CDP + H+ + Phosphate in the cytoplasm. Phosphopantothenate-cysteine ligase (EC 6.3.2.5), encoded by BBOV_II006900-t26_1-p1.

Redox Metabolism
- Reduced adrenal ferredoxin + 2 NADP+ => Oxidized adrenal ferredoxin + 2 NADPH in the cytoplasm. FRDO2r (EC 1.18.1.6), encoded by BBOV_I000680-t26_1-p1.
- Reduced adrenal ferredoxin + 2 NAD+ => Oxidized adrenal ferredoxin + 2 NADH in the cytoplasm. FRDO3r, encoded by BBOV_I000680-t26_1-p1.

Inositol phosphate metabolism
- H2O + 1D myo Inositol 1 3 4 5 tetrakisphosphate => 1D-myo-Inositol 1,3,4-trisphosphate + Phosphate in the cytoplasm. D-myo-Inositol 1,3,4,5-tetrakisphosphate 5-phosphohydrolase, encoded by BBOV_IV011560-t26_1-p1.
- H2O + 1D myo Inositol 1 4 5 trisphosphate => 1D-myo-Inositol 1,4-bisphosphate + Phosphate in the cytoplasm. D-myo-Inositol-1,4,5-trisphosphate 5-phosphohydrolase, encoded by BBOV_IV011560-t26_1-p1.

Lipid & Cell Wall Metabolism
- 3-hydroxy-geranyl diphsophate + Isopentenyl diphosphate => 3-hydroxy-farnesyl diphosphate + Diphosphate in the cytoplasm. GRTT2, encoded by BBOV_IV002310-t26_1-p1.
- 3-hydroxy-farnesyl diphosphate + Isopentenyl diphosphate => 3-hydroxy-geranylgeranyl diphosphate + Diphosphate in the cytoplasm. FRTT2, encoded by BBOV_IV002310-t26_1-p1.

Cofactor recycling
- Ferricytochrome b5 => Ferrocytochrome b5 in the cytoplasm. Ferrocytochrome b5 recycle, cytosol, encoded by BBOV_I004720-t26_1-p1.

Pantothenate and CoA biosynthesis
- ATP + N-Pantothenoylcysteine => N-((R)-4-Phosphopantothenoyl)-L-cysteine + ADP + H+ in the cytoplasm. ATP:pantothenoyl-L-cysteine 4'-phosphotransferase (EC 2.7.1.33), encoded by BBOV_II001350-t26_1-p1.
- ATP + Pantetheine => ADP + H+ + Pantetheine 4'-phosphate in the cytoplasm. ATP:pantetheine 4'-phosphotransferase (EC 2.7.1.33, 2.7.1.34), encoded by BBOV_II001350-t26_1-p1.

Fatty Acid Degradation
- ATP + CoA + Octadecanoate (n-C18:0) => AMP + Diphosphate + Stearyl CoA n C180CoA in the cytoplasm. Fatty acid  CoA ligase  octadecanoate (EC 6.2.1.3), encoded by BBOV_III010400-t26_1-p1 or BBOV_IV000960-t26_1-p1.
- ATP + CoA + Tetradecanoate (n-C14:0) => AMP + Diphosphate + Tetradecanoyl-CoA (n-C14:0CoA) in the cytoplasm. Fatty acid  CoA ligase  tetradecanoate, encoded by BBOV_III002500-t26_1-p1 or BBOV_III010400-t26_1-p1 or BBOV_IV000960-t26_1-p1.

ROS Detoxification
- 2 H+ + 2 Superoxide anion => Hydrogen peroxide + O2 in the cytoplasm. Superoxide dismutase (EC 1.15.1.1), encoded by BBOV_IV011480-t26_1-p1.

Cofactor and Prosthetic Group Metabolism
- Hydrogen peroxide + Reduced thioredoxin => 2 H2O + Oxidized thioredoxin in the cytoplasm. Hydrogen peroxide reductase (thioredoxin) (EC 1.11.1.16), encoded by (BBOV_II003650-t26_1-p1 and BBOV_II004970-t26_1-p1) or BBOV_I003690-t26_1-p1 or BBOV_IV009100-t26_1-p1.

Riboflavin metabolism
- 2 5 diamino 6 ribitylamino 4 3H pyrimidinone 5 phosphate + H2O + H+ => 5-Amino-6-(5'-phosphoribitylamino)uracil + Ammonium in the cytoplasm. 2 5 diamino 6 ribitylamino 4 3H  pyrimidinone 5  phosphate deaminase, encoded by BBOV_III011610-t26_1-p1.

CoA Biosynthesis
- D-4'-Phosphopantothenate + ATP + L-Cysteine => N-((R)-4-Phosphopantothenoyl)-L-cysteine + AMP + H+ + Diphosphate in the cytoplasm. 4'-Phosphopantothenate:L-cysteine ligase (EC 6.3.2.5), encoded by BBOV_III006270-t26_1-p1.

Membrane Metabolism
- (E,E,E,E,E,E,E,Z,Z) decaprenyl phosphate + GDP-D-mannose => (E,E,E,E,E,E,E,Z,Z) decaprenyl mannose phosphate + GDP in the cytoplasm. GMT1, encoded by BBOV_III011210-t26_1-p1.
- 3 GDP-D-mannose + Hexa arabinofuranoside => 3 GDP + 3 H+ + Mannose capped hexa arabinofuranoside in the cytoplasm. GMT2, encoded by BBOV_III011210-t26_1-p1.

Phosphate and sulfur
- 3 H2O + Hydrogen sulfide + 3 NADP+ => 4 H+ + 3 NADPH + Sulfite in the cytoplasm. Sulfite reductase  NADPH2 (EC 1.8.1.2), encoded by BBOV_I002330-t26_1-p1.

Methylglyoxal Metabolism
- H2O + (R)-S-Lactoylglutathione => Reduced glutathione + H+ + D-Lactate in the cytoplasm. Hydroxyacylglutathione hydrolase (EC 3.1.2.6), encoded by BBOV_IV004560-t26_1-p1.
- H+ + Methylglyoxal + NADPH => Acetol cytosol + NADP+ in the cytoplasm. Aldose reductase (methylglyoxal) (EC 1.1.1.-), encoded by BBOV_IV000130-t26_1-p1.

Other Amino Acid Metabolism
- Glycylpeptide + Tetradecanoyl-CoA (n-C14:0CoA) => CoA + N Tetradecanoylglycylpeptide in the cytoplasm. Glycylpeptide N tetradecanoyltransferase (EC 2.3.1.97), encoded by BBOV_III010870-t26_1-p1.

Phenylalanine metabolism
- Hydrogen + O2 + Phenylacetyl-CoA => 1,2-Dihydroxy-1,2-dihydrophenylacetyl-CoA in the cytoplasm. Phenylacetyl-CoA oxygenase/reductase, encoded by BBOV_II005080-t26_1-p1.

Carbohydrates and related molecules
- Formamide + H2O => Formate + Ammonium in the cytoplasm. FORAMD (EC 3.5.1.49), encoded by BBOV_III009760-t26_1-p1.
- L Glyceraldehyde + H+ + NADPH => Glycerol + NADP+ in the cytoplasm. Alcohol dehydrogenase  L glyceraldehyde to glycerol  NADP (EC 1.1.1.372), encoded by BBOV_IV000130-t26_1-p1.

Nitrite metabolism
- Nitrate + Reduced thioredoxin => H2O + Nitrite + Oxidized thioredoxin in the cytoplasm. NTRARz, encoded by BBOV_II004970-t26_1-p1.

Transport of unknown mechanism
- Phosphate [cytoplasm] => Phosphate [extracellular]. Inorganic phosphate exchange, diffusion, encoded by BBOV_II005570-t26_1-p1.

Terpenoid backbone biosynthesis
- 2-C-methyl-D-erythritol 2,4-cyclodiphosphate + NADPH => 1-hydroxy-2-methyl-2-(E)-butenyl 4-diphosphate + H2O + NADP+ in the cytoplasm. 2C-methyl-D-erythritol 2,4 cyclodiphosphate dehydratase, encoded by BBOV_II006930-t26_1-p1.

Alanine, aspartate and glutamate metabolism
- Acetamide + H2O => Acetate + H+ + Ammonium in the cytoplasm. Acetamidase (EC 3.5.1.4), encoded by BBOV_III009760-t26_1-p1.

Pyruvate metabolism;Glyoxylate metabolism
- 2 Reduced ferredoxin => 2 Oxidized ferredoxin + Hydrogen + 2 H+ in the cytoplasm. (FeFe)-hydrogenase, cytoplasm (EC 1.12.7.2, 1.12.99.-), encoded by BBOV_I003170-t26_1-p1.

Sphingolipid metabolism
- Ceramide 2 Phytosphingosinen C240 + H+ + NADPH + O2 => Ceramide 3 Phytosphingosinen C240OH + H2O + NADP+ in the cytoplasm. Ceramide 3 synthase  24C, encoded by BBOV_I004720-t26_1-p1.
- Ceramide 2 Phytosphingosinen C260 + H+ + NADPH + O2 => Ceramide 3 Phytosphingosinen C260OH + H2O + NADP+ in the cytoplasm. Ceramide 3 synthase  26C, encoded by BBOV_I004720-t26_1-p1.

Valine, leucine, and isoleucine metabolism
- 3-Methyl-2-oxobutanoate + H+ + Lipoamide => S-(2-Methylpropanoyl)-dihydrolipoamide + CO2 in the cytoplasm. 3-Methyl-2-oxobutanoate:lipoamide oxidoreductase(decarboxylating and acceptor-2-methylpropanoylating) (EC 1.2.4.4), encoded by BBOV_IV008190-t26_1-p1.
- S-(2-Methylpropanoyl)-dihydrolipoamide + CoA => Dihydrolipoamide + Isobutyryl-CoA in the cytoplasm. Dihydrolipoyllysine-residue (2-methylpropanoyl)transferase, Isobutyryl-CoA forming (EC 2.3.1.168), encoded by BBOV_II001300-t26_1-p1.

Lipid Metabolism
- (S)-3-Methyl-2-oxopentanoate + H+ + Lipoamide => S-(2-Methylbutanoyl)-dihydrolipoamide + CO2 in the cytoplasm. 3-Methyl-2-oxopentanoate:lipoamide oxidoreductase(decarboxylating and acceptor-2-methylpropanoylating) (EC 1.2.4.4), encoded by BBOV_IV008190-t26_1-p1.

Translation
- 2 H+ + Alpha-D-Ribose 5-phosphate + Uracil => H2O + Pseudouridine 5 phosphate C9H11N2O9P in the cytoplasm. Pseudouridylate synthase, encoded by BBOV_III011610-t26_1-p1.

Central Metabolism
- FAD + Glycerol 3-phosphate => Dihydroxyacetone phosphate + FADH2 in the cytoplasm. Glycerol-3-phosphate dehydrogenase (FAD) (EC 1.1.99.5, 1.1.5.3), encoded by BBOV_III000930-t26_1-p1.

Respiratory chain
- 2 Ferricytochrome c-553 [cytoplasm] + 2 H+ [cytoplasm] + Menaquinol 6 [cytoplasm] => 2 Ferrocytochrome c-553 [cytoplasm] + 4 H+ [extracellular] + Menaquinone 6 [cytoplasm]. BC10 new, encoded by BBOV_III009930-t26_1-p1 and BBOV_VI000060-t26_1-p1.
- Reduced ferredoxin + NADP+ => Oxidized ferredoxin + H+ + NADPH in the cytoplasm. FRDO (EC 1.18.1.2), no gene assigned.

Thiamin Biosynthesis
- L-Cysteine + 1-deoxy-D-xylulose + L-Tyrosine => 4-Hydroxy-benzyl alcohol + 4-Methyl-5-(2-hydroxyethyl)-thiazole + CO2 + H2O + H+ + Ammonium + Pyruvate in the cytoplasm. THZSN, encoded by BBOV_IV003870-t26_1-p1.

Biosynthesis of unsaturated fatty acids
- 2 Ferrocytochrome b5 + 2 H+ + O2 + Stearoyl-CoA (n-C18:0CoA) => 2 Ferricytochrome b5 + 2 H2O + (9Z)-octadecenoyl-coa in the cytoplasm. Stearoyl-CoA delta9-desaturase (EC 1.14.19.1), encoded by BBOV_I004720-t26_1-p1.

Cofactor biosynthesis: Riboflavin biosynthesis
- ATP + FMN + 2 H+ => FAD + Diphosphate in the cytoplasm. ATP:FMN adenylyltransferase (EC 2.7.7.2), encoded by BBOV_I002340-t26_1-p1 or BBOV_I003450-t26_1-p1.

Alternate Carbon, Butanediol Metabolism
- R Acetoin + CoA + NAD+ => Acetaldehyde + Acetyl-CoA + H+ + NADH in the cytoplasm. Acetoin dehydrogenase, encoded by (BBOV_III008200-t26_1-p1 and BBOV_IV008190-t26_1-p1) or BBOV_III011020-t26_1-p1.

Pyruvate Met
- Acetyl phosphate + H2O => Acetate + H+ + Phosphate in the cytoplasm. Acylphosphatase (2) (EC 3.6.1.7), no gene assigned.

ARG transport
- L-Arginine [extracellular] + Ornithine [cytoplasm] => L-Arginine [cytoplasm] + Ornithine [extracellular]. Arginine/ornithine antiporter, no gene assigned.

Glycolysis/Gluconeogensis/Butanoate metabolism
- H+ + Pyruvate + Thiamine diphosphate => 2-(alpha-Hydroxyethyl)thiamine diphosphate + CO2 in the cytoplasm. Acetolactate synthase (step 1), no gene assigned.

Secondary transporters
- Sodium [extracellular] + Phosphate [extracellular] => Sodium [cytoplasm] + Phosphate [cytoplasm]. Major Facilitator(MFS) TCDB:2.A.1.14.6, no gene assigned.

Phosphoglycerolipid metabolism
- CTP + H+ + 1-(9Z)-octadecenoyl,2-hexadecanoyl-sn-glycerol 3-phosphate => CDP-1-(11Z)-octadecenoyl,2-hexadecanoyl-sn-glycerol + Diphosphate in the cytoplasm. CDP-diacylglycerol synthase (18:1(9Z)/16:0), no gene assigned.

Fatty acid elongation in mitochondria
- H+ + NADPH + Trans-Oct-2-enoyl-CoA => NADP+ + Octanoyl-CoA (n-C8:0CoA) in the cytoplasm. Trans-2-enoyl-CoA reductase (NADPH) (C8:0) (EC 1.3.1.8, 1.3.1.38), encoded by BBOV_III001830-t26_1-p1.
- H+ + NADPH + Trans-Tetradec-2-enoyl-CoA => NADP+ + Tetradecanoyl-CoA (n-C14:0CoA) in the cytoplasm. Trans-2-enoyl-CoA reductase (NADPH) (C14:0) (EC 1.3.1.8, 1.3.1.38), encoded by BBOV_III001830-t26_1-p1.

Biosynthesis of steroids
- Geranyl diphosphate + Isopentenyl diphosphate => Farnesyl diphosphate + H+ + Diphosphate in the cytoplasm. Farnesyl pyrophosphate synthase, chloroplast (EC 2.5.1.10), encoded by BBOV_I000120-t26_1-p1.
- 2-C-methyl-D-erythritol 2,4-cyclodiphosphate [cytoplasm] + Protein dithiol [chloroplast] => 1-hydroxy-2-methyl-2-(E)-butenyl 4-diphosphate [cytoplasm] + H2O [cytoplasm] + H+ [cytoplasm] + Protein disulfide [chloroplast]. 4-hydroxy-3-methylbut-2-en-1-yl diphosphate synthase (EC 1.17.4.3), encoded by BBOV_II006930-t26_1-p1.

C5-Branched dibasic acid metabolism
- ATP [cytoplasm] + CoA [cytoplasm] + Itaconate [cytoplasm] => ADP [cytoplasm] + Itaconyl CoA [mitochondrion] + Phosphate [cytoplasm]. Itaconate  CoA ligase  ADP forming   mitochondrial (EC 6.2.1.5), encoded by BBOV_IV010490-t26_1-p1.

Carotenoid biosynthesis
- Beta-Carotene + Reduced ferredoxin + O2 => Echinenone + Oxidized ferredoxin + H2O + 2 H+ in the cytoplasm. Beta-carotene ketolase, encoded by BBOV_II005080-t26_1-p1.

Glycolysis / Gluconeogenesis;Alanine and aspartate metabolism
- 2-(alpha-Hydroxyethyl)thiamine diphosphate + Lipoamide => S-Acetyldihydrolipoamide + Thiamine diphosphate in the cytoplasm. Pyruvate dehydrogenase (lipoamide), chloroplast irreversible (EC 1.2.4.1), encoded by BBOV_IV008190-t26_1-p1.

Transport, thylakoid lumen
- ATP + H2O => ADP + Chlorophyllide a + H+ + Phosphate in the cytoplasm. Chlorophyllide a transport via ABC system, thylakoid lumen, encoded by BBOV_III005570-t26_1-p1.
- ATP + H2O => ADP + Chlorophyllide a + H+ + Phosphate in the cytoplasm. Chlorophyllide a transport via ABC system, thylakoid lumen, encoded by BBOV_III005570-t26_1-p1.

Phenylalanine, tyrosine and tryptophan biosynthesis
- L-Glutamate + Phenylpyruvate => 2-Oxoglutarate + L-Phenylalanine in the cytoplasm. L-Phenylalanine:2-oxoglutarate aminotransferase, chloroplast (EC 2.6.1.57, 2.6.1.42, 2.6.1.58, 2.6.1.9, 2.6.1.5, 2.6.1.1), encoded by BBOV_III010960-t26_1-p1.

Pyruvate metabolism;CO2 fixation
- CoA + 2 Oxidized ferredoxin + 3 H+ + Pyruvate => Acetyl-CoA + CO2 + 2 Reduced ferredoxin in the cytoplasm. Pyruvate synthase (EC 1.2.7.11, 1.2.7.1), encoded by BBOV_II005080-t26_1-p1.

Glycolysis / Gluconeogenesis;Carbon fixation
- 3-Phospho-D-glyceroyl phosphate + ADP => 3-Phospho-D-glycerate + ATP in the cytoplasm. Phosphoglycerate kinase, chloroplast (EC 2.7.2.3), encoded by BBOV_IV008070-t26_1-p1.

Carbon fixation
- Dihydroxyacetone phosphate + D-Erythrose 4-phosphate => Sedoheptulose 1,7-bisphosphate in the cytoplasm. Sedoheptulose 1,7-bisphosphate D-glyceraldehyde-3-phosphate-lyase (EC 4.1.2.13), encoded by BBOV_IV000790-t26_1-p1.

TCA cycle;CO2 fixation
- ATP + CoA + H+ + Succinate => ADP + Phosphate + Succinyl-CoA in the cytoplasm. Succinyl-CoA ligase (ADP-forming) (EC 6.2.1.5), encoded by BBOV_III007780-t26_1-p1 and BBOV_IV010490-t26_1-p1.

Pyridoxine Metabolism
- 2 H2O + Ammonium + 0.5 O2 + Pyridoxal => 2 Hydrogen peroxide + Pyridoxamine in the cytoplasm. Pyridoxal oxidase (EC 1.4.3.5), no gene assigned.

Vitamin B6 metabolism
- Pyridoxamine + Pyruvate => L-Alanine + Pyridoxal in the cytoplasm. Pyridoxamine-pyruvic transaminase, no gene assigned.

Glucan Metabolism
- Beta-1,3/1,4-glucan (Barley, n=1500, Glc beta1->3,4 Glc) + 249 H2O => 250 Beta-1,3/1,4-glucan (Barley, n=6, Glc beta1->3,4 Glc) in the extracellular. Glucan hydrolysis by beta-1,4- and beta-1,3 glucosidase, no gene assigned.
- Beta-1,3/1,4-glucan (Barley, n=6, Glc beta1->3,4 Glc) + 5 H2O => 6 D-Glucose in the cytoplasm. Glucan hydrolysis by beta-1,4- and beta-1,3 glucosidase, no gene assigned.

Amino acid metabolism: Histidine metabolism
- 3 H2O + L-Histidine => Formamide + L-Glutamate + Ammonium in the cytoplasm. Histidine degradation to glu l, no gene assigned.

Transport, mitochondria
- => DGDP + DGTP + H+ in the cytoplasm. Deoxynucleotide carrier (dgtp), mitochondrial, no gene assigned.

Wood Ljungadhl Pathway
- CO2 + Ferredoxin (reduced form 4:2) + H+ => Ferredoxin (oxidized form 4:2) + Formate in the cytoplasm. Formate Dehydrogenase(Ferredoxin dependent), no gene assigned.

Photorespiration/Glyoxylate Degredation
- Glycine + H2O + NAD+ => Glyoxylate + H+ + NADH + Ammonium in the cytoplasm. Gylcine dehydrogenase (deamidating), no gene assigned.